Primary amine metabolism in Escherichia coli O10K5LH4 str ATCC 23506
Subsystem of AGORA2 Escherichia coli O10K5LH4 str ATCC 23506, a genome-scale metabolic model of Escherichia coli O10K5LH4 str ATCC 23506, version 2.01. It holds 3 reactions and 4 genes.

- p-Hydroxyphenylethanolamine <=> (4-hydroxyphenyl)acetaldehyde + Ammonium in the cytosol. Octopamine hydro-lyase (deaminating), encoded by WP_001319848.1 or ECK5_RS16265.
- FAD + H2O + trimethylamine => FADH2 + H+ + Trimethylamine N-oxide in the cytosol. NADH:trimethylamine-N-oxide oxidoreductase, irreversible, encoded by ECK5_RS02085 or ECK5_RS21550.
- 2 H+ + NADH + Trimethylamine N-oxide => H2O + NAD+ + trimethylamine in the cytosol. NADH:trimethylamine-N-oxide oxidorductase, irreversible, encoded by ECK5_RS21550 or ECK5_RS02085.

Genes: ECK5_RS02085, ECK5_RS21550, WP_001319848.1, ECK5_RS16265